Arginine and Proline Metabolism in Escherichia coli str. K-12 substr. MG1655
Subsystem of ijo1366_reduced (dmccloskey/SBaaS), a genome-scale metabolic model of Escherichia coli str. K-12 substr. MG1655. It holds 39 reactions and 35 genes.

1. adenosylmethionine decarboxylase (ADMDC), EC 4.1.1.50
   S-Adenosyl-L-methionine + H+ => S-Adenosylmethioninamine + CO2  (cytoplasm)
   Genes: speD

2. aminopropylcadaverine synthase (APCS), EC 2.5.1, 2.5.1.16
   1,5-Diaminopentane + S-Adenosylmethioninamine => N-3-aminopropyl-1,5-diaminopentane + H+ + 5-Methylthioadenosine  (cytoplasm)
   Genes: speE Closed in the default model.

3. methylthioadenosine nucleosidase (MTAN), EC 3.2.2.16, 3.2.2.9
   H2O + 5-Methylthioadenosine => Adenine + 5-Methylthio-D-ribose  (cytoplasm)
   Genes: mtn

4. spermidine synthase (SPMS), EC 2.5.1.16
   Putrescine + S-Adenosylmethioninamine => Spermidine + H+ + 5-Methylthioadenosine  (cytoplasm)
   Genes: speE

5. Glutathionylspermidine synthetase (GSPMDS), EC 6.3.1.8, 6.3.1.9
   ATP + Reduced glutathione + Spermidine => Glutathionylspermidine + ADP + H+ + Phosphate  (cytoplasm)
   Genes: gss

6. Glutathionylspermidine amidase (GSPMDA), EC 3.5.1.-, 3.5.1.78
   Glutathionylspermidine + H2O => Spermidine + Reduced glutathione  (cytoplasm)
   Genes: gss

7. Spermidine acetyltransferase (SPMDAT1), EC 2.3.1.57
   Spermidine + Acetyl-CoA => H+ + CoA + N1-Acetylspermidine  (cytoplasm)
   Genes: speG Closed in the default model.

8. Spermidine acetyltransferase (N8) (SPMDAT2), EC 2.3.1.57, 2.6.1.29
   Spermidine + Acetyl-CoA => H+ + CoA + N8-Acetylspermidine  (cytoplasm)
   Genes: speG Closed in the default model.

9. aminopeptidase (pro-gly) (AMPTASEPG)
   H2O + L-Prolinylglycine => Glycine + L-Proline  (cytoplasm)
   Genes: pepA or pepD or pepB or pepN Closed in the default model.

10. Proline dehydrogenase (PROD2), EC 1.5.-.-, 1.5.99.8
   L-Proline + FAD => 1-Pyrroline-5-carboxylate + H+ + FADH2  (cytoplasm)
   Genes: putA

11. 1-pyrroline-5-carboxylate dehydrogenase (P5CD), EC 1.2.1.88, 1.5.1.12
   1-Pyrroline-5-carboxylate + NAD+ + 2 H2O => H+ + L-Glutamate + NADH  (cytoplasm)
   Genes: putA

12. ACOTA_reverse
   N-Acetyl-L-glutamate 5-semialdehyde + L-Glutamate => N2-Acetyl-L-ornithine + 2-Oxoglutarate  (cytoplasm)
   Genes: astC or argD

13. acetylornithine deacetylase (ACODA), EC 3.5.1.14, 3.5.1.16
   N2-Acetyl-L-ornithine + H2O => Ornithine + Acetate  (cytoplasm)
   Genes: argE

14. ornithine carbamoyltransferase (OCBT), EC 2.1.3.3
   Ornithine + Carbamoyl phosphate => H+ + L-Citrulline + Phosphate  (cytoplasm)
   Genes: argI or argF

15. argininosuccinate synthase (ARGSS), EC 6.3.4.5
   L-Aspartate + L-Citrulline + ATP => AMP + Diphosphate + H+ + N(omega)-(L-Arginino)succinate  (cytoplasm)
   Genes: argG

16. argininosuccinate lyase (ARGSL), EC 4.3.2.1
   N(omega)-(L-Arginino)succinate => L-Arginine + Fumarate  (cytoplasm)
   Genes: argH

17. arginine decarboxylase (ARGDC), EC 4.1.1.19
   H+ + L-Arginine => CO2 + Agmatine  (cytoplasm)
   Genes: adiA Closed in the default model.

18. agmatinase (AGMT), EC 3.5.3.11
   Agmatine + H2O => Putrescine + Urea  (cytoplasm)
   Genes: speB Closed in the default model.

19. Arginine succinyltransferase (AST), EC 2.3.1.109
   Succinyl-CoA + L-Arginine => N2-Succinyl-L-arginine + H+ + CoA  (cytoplasm)
   Genes: astA

20. Succinylarginine dihydrolase (SADH), EC 3.5.3.23
   N2-Succinyl-L-arginine + 2 H+ + 2 H2O => 2 Ammonium + N2-Succinyl-L-ornithine + CO2  (cytoplasm)
   Genes: astB

21. Succinylornithine transaminase (SOTA), EC 2.6.1.81
   N2-Succinyl-L-ornithine + 2-Oxoglutarate => L-Glutamate + N2-Succinyl-L-glutamate 5-semialdehyde  (cytoplasm)
   Genes: astC

22. Succinylglutamic semialdehyde dehydrogenase (SGSAD), EC 1.2.1.71
   NAD+ + H2O + N2-Succinyl-L-glutamate 5-semialdehyde => N2-Succinyl-L-glutamate + 2 H+ + NADH  (cytoplasm)
   Genes: astD

23. Succinylglutamate desuccinylase (SGDS), EC 3.5.1.96
   N2-Succinyl-L-glutamate + H2O => Succinate + L-Glutamate  (cytoplasm)
   Genes: astE

24. ARGSL_reverse
   L-Arginine + Fumarate => N(omega)-(L-Arginino)succinate  (cytoplasm)
   Genes: argH

25. OCBT_reverse
   L-Citrulline + Phosphate + H+ => Carbamoyl phosphate + Ornithine  (cytoplasm)
   Genes: argI or argF

26. Ornithine Decarboxylase (ORNDC), EC 4.1.1.17
   Ornithine + H+ => Putrescine + CO2  (cytoplasm)
   Genes: speC or speF

27. acetylornithine transaminase (ACOTA), EC 2.6.1.11
   N2-Acetyl-L-ornithine + 2-Oxoglutarate => N-Acetyl-L-glutamate 5-semialdehyde + L-Glutamate  (cytoplasm)
   Genes: astC or argD

28. N-acetyl-g-glutamyl-phosphate reductase (AGPR), EC 1.2.1.38
   NADP+ + N-Acetyl-L-glutamate 5-semialdehyde + Phosphate => H+ + N-Acetyl-L-glutamyl 5-phosphate + NADPH  (cytoplasm)
   Genes: argC

29. AGPR_reverse
   N-Acetyl-L-glutamyl 5-phosphate + NADPH + H+ => NADP+ + N-Acetyl-L-glutamate 5-semialdehyde + Phosphate  (cytoplasm)
   Genes: argC

30. N-acetylornithine deacetylase (NACODA)
   N-Acetyl-L-glutamate 5-semialdehyde + H2O => L-Glutamate 5-semialdehyde + Acetate  (cytoplasm)
   Genes: argE

31. L-glutamate 5-semialdehyde dehydratase (spontaneous) (G5SADs)
   L-Glutamate 5-semialdehyde => 1-Pyrroline-5-carboxylate + H+ + H2O  (cytoplasm)
   Genes: none (spontaneous)

32. pyrroline-5-carboxylate reductase (P5CR), EC 1.5.1.2
   NADPH + 1-Pyrroline-5-carboxylate + 2 H+ => NADP+ + L-Proline  (cytoplasm)
   Genes: proC

33. 4-aminobutyrate transaminase (ABTA), EC 2.6.1.19
   4-Aminobutanoate + 2-Oxoglutarate => L-Glutamate + Succinic semialdehyde  (cytoplasm)
   Genes: gabT or puuE

34. gamma-hydroxybutyrate dehydrogenase (NADH) (GHBDHx), EC 1.1.1.61
   H+ + Succinic semialdehyde + NADH => gamma-hydroxybutyrate + NAD+  (cytoplasm)
   Genes: yihU

35. GHBDHx_reverse
   gamma-hydroxybutyrate + NAD+ => H+ + Succinic semialdehyde + NADH  (cytoplasm)
   Genes: yihU

36. succinate-semialdehyde dehydrogenase (NAD) (SSALx), EC 1.2.1.16, 1.2.1.24
   NAD+ + Succinic semialdehyde + H2O => Succinate + 2 H+ + NADH  (cytoplasm)
   Genes: sad

37. succinate-semialdehyde dehydrogenase (NADP) (SSALy), EC 1.2.1.16, 1.2.1.79
   NADP+ + Succinic semialdehyde + H2O => Succinate + NADPH + 2 H+  (cytoplasm)
   Genes: gabD or sad

38. arginine decarboxylase (ARGDCpp), EC 4.1.1.19
   H+ + L-Arginine => CO2 + Agmatine  (periplasm)
   Genes: speA Closed in the default model.

39. carbamoyl-phosphate synthase (glutamine-hydrolysing) (CBPS), EC 6.3.5.5
   Bicarbonate + 2 ATP + H2O + L-Glutamine => 2 H+ + Carbamoyl phosphate + 2 ADP + Phosphate + L-Glutamate  (cytoplasm)
   Genes: carA and carB